Histidine metabolism in an organism or community that the file does not name
Subsystem of Model Exported from COBRA Toolbox (emilpaulitz/PCM), a genome-scale metabolic model of an organism or community that the file does not name. It holds 13 reactions and 19 genes.

reaction | equation | compartment | EC | gene rule | PMID
R01071: 1-(5-phospho-D-ribosyl)-ATP:diphosphate phospho-alpha-D-ribosyl-transferase | Diphosphate, Pyrophosphate + 1-(5-Phospho-D-ribosyl)-ATP <=> Adenosine 5-triphosphate + 6 H+, proton + 5-Phosphoribosyl 1-pyrophosphate | chloroplast | 2.4.2.17 | - | -
R03012: L-histidinol:NAD+ oxidoreductase | NAD+ + L-histidinol <=> NADH + H+, proton + L-histidinal | chloroplast | 1.1.1.23 | H0E87_000189 or lcl_JACEGQ020000011.1_prot_KAH8494831.1_1582 | -
R03243: 5-Amino-2-oxopentanoate:2-oxoglutarate aminotransferase | alpha-Ketoglutarate, 2-Oxoglutarate + H+, proton + L-Histidinol phosphate <=> Glutamate + 3-(Imidazol-4-yl)-2-oxopropyl phosphate | chloroplast | 2.6.1.9 | H0E87_022514 or H0E87_022643 | -
R01163: L-histidinal:NAD+ oxidoreductase | H2O, water + NAD+ + L-histidinal => NADH + H+, proton + L-Histidine | chloroplast | 1.1.1.23 | H0E87_000189 or lcl_JACEGQ020000011.1_prot_KAH8494831.1_1582 | -
R01159: S-adenosyl-L-methionine:L-histidine N-methyltransferase | S-Adenosylmethionine + L-Histidine => Adenosylhomocysteine + H+, proton + N(pi)-Methyl-L-histidine | chloroplast | 2.1.1.- | lcl_JACEGQ020000004.1_prot_KAH8510324.1_498 or lcl_JACEGQ020000009.1_prot_KAH8497906.1_218 or lcl_JACEGQ020000013.1_prot_KAH8491351.1_703 or lcl_JACEGQ020000019.1_prot_KAH8480806.1_902 | -
R01167: L-histidine carboxy-lyase (histamine-forming) | L-Histidine => CO2, carbon dioxide + Histamine | chloroplast | 4.1.1.22 | Potri.002G069800 or Potri.005G190500 | -
R03013: L-histidinol-phosphate phosphohydrolase | H2O, water + L-Histidinol phosphate => Orthophosphate + 2 H+, proton + L-histidinol | chloroplast | 3.1.3.15 | - | -
R03457: D-erythro-1-(Imidazol-4-yl)glycerol 3-phosphate hydro-lyase | D-erythro-1-(Imidazol-4-yl)glycerol 3-phosphate => H2O, water + 3-(Imidazol-4-yl)-2-oxopropyl phosphate | chloroplast | 4.2.1.19 | H0E87_018819 or lcl_JACEGQ020000010.1_prot_KAH8495775.1_867 | -
R04035: Phosphoribosyl-ATP pyrophosphohydrolase | H2O, water + 1-(5-Phospho-D-ribosyl)-ATP => Diphosphate, Pyrophosphate + 3 H+, proton + Phosphoribosyl-AMP | chloroplast | 3.6.1.31 | - | -
R04037: 1-(5-phospho-D-ribosyl)-AMP 1,6-hydrolase | H2O, water + Phosphoribosyl-AMP => 5-(5-Phospho-D-ribosylaminoformimino)-1-(5-phosphoribosyl)-imidazole-4-carboxamide | chloroplast | 3.5.4.19 | - | -
R04640: N-(5'-phospho-D-ribosylformimino)-5-amino-1- (5''-phospho-D-ribosyl)-4-imidazolecarboxamide ketol-isomerase; | 5-(5-Phospho-D-ribosylaminoformimino)-1-(5-phosphoribosyl)-imidazole-4-carboxamide => N-(5'-Phospho-D-1'-ribulosylformimino)-5-amino-1-(5''-phospho-D-ribosyl)-4-imidazolecarboxamide | chloroplast | 5.3.1.16 | H0E87_008786 or H0E87_027853 or lcl_JACEGQ020000004.1_prot_KAH8511352.1_1526 or lcl_JACEGQ020000004.1_prot_KAH8511353.1_1527 or lcl_JACEGQ020000017.1_prot_KAH8483233.1_311 | -
R04558: 5-[(5-phospho-1-deoxy-D-ribulos-1-ylamino)methylideneamino]-1-(5-phospho-beta-D-ribosyl)imidazole-4-carboxamide D-erythro-1-(imidazol-4-yl)glycerol 3-phosphate-lyase (L-glutamine-hydrolysing; 5-amino-1-(5-phospho-beta-D-ribosyl)imidazole-4-carboxamide-forming) | Glutamine + N-(5'-Phospho-D-1'-ribulosylformimino)-5-amino-1-(5''-phospho-D-ribosyl)-4-imidazolecarboxamide => Glutamate + 3 H+, proton + D-erythro-1-(Imidazol-4-yl)glycerol 3-phosphate + 5-amino-1-(5-phospho-D-ribosyl)imidazole-4-carboxamide | chloroplast | 4.3.2.10 | - | -
R04065: imidazole acetaldehyde:NAD+ oxidoreductase | H2O, water + NAD+ + Imidazole-4-acetaldehyde => NADH + H+, proton + Imidazole-4-acetate | chloroplast | 1.2.1.3 | H0E87_000373 or H0E87_010020 | -

Genes: H0E87_000189, lcl_JACEGQ020000011.1_prot_KAH8494831.1_1582, H0E87_022514, H0E87_022643, H0E87_018819, lcl_JACEGQ020000010.1_prot_KAH8495775.1_867, H0E87_008786, H0E87_027853, lcl_JACEGQ020000004.1_prot_KAH8511352.1_1526, lcl_JACEGQ020000004.1_prot_KAH8511353.1_1527, lcl_JACEGQ020000017.1_prot_KAH8483233.1_311, lcl_JACEGQ020000004.1_prot_KAH8510324.1_498, lcl_JACEGQ020000009.1_prot_KAH8497906.1_218, lcl_JACEGQ020000013.1_prot_KAH8491351.1_703, lcl_JACEGQ020000019.1_prot_KAH8480806.1_902, H0E87_000373, H0E87_010020, Potri.002G069800, Potri.005G190500